Pathway: Biosynthesis of secondary metabolites - Candidatus Nitrosymbiomonas proteolyticus (part 2 of 2)
KEGG pathway npy01110
Organism: Candidatus Nitrosymbiomonas proteolyticus (Prokaryotes > Bacteria > Armatimonadota > Nitrosymbiomonas)
Projected from a reference pathway through KEGG orthologs, so not all of it need apply to this organism.

Further reactions:
- Acetate <=> Acetyl-CoA. ATP + Acetate + CoA <=> AMP + Diphosphate + Acetyl-CoA (R00235, EC 6.2.1.1). Catalysed by acetyl-CoA synthetase: NPRO_06030.
- Malonyl-CoA <=> Dodecanoyl-[acyl-carrier protein]. Malonyl-CoA + Acetyl-CoA <=> Dodecanoyl-[acyl-carrier protein] (R11671). Catalysed by 3-oxoacyl-[acyl-carrier protein] reductase: NPRO_10150, NPRO_11250, NPRO_15890; enoyl-[acyl-carrier protein] reductase I: NPRO_03690; [acyl-carrier-protein] S-malonyltransferase: NPRO_10140.
- L-Aspartate <=> Oxaloacetate. L-Aspartate + 2-Oxoglutarate <=> Oxaloacetate + L-Glutamate (R00355, EC 2.6.1.1). Catalysed by aspartate aminotransferase: NPRO_11600.
- Oxaloacetate <=> Phosphoenolpyruvate. ATP + Oxaloacetate <=> ADP + Phosphoenolpyruvate + CO2 (R00341, EC 4.1.1.49). Catalysed by phosphoenolpyruvate carboxykinase (ATP): NPRO_10910.
- Pyruvate <=> Phosphoenolpyruvate. ATP + Pyruvate <=> ADP + Phosphoenolpyruvate (R00200, EC 2.7.1.40). Catalysed by pyruvate kinase: NPRO_09200.
- Pyruvate <=> Acetyl-CoA. Pyruvate + CoA + NAD+ <=> Acetyl-CoA + CO2 + NADH + H+ (R00209, EC 1.2.1.104). Catalysed by pyruvate dehydrogenase E1 component subunit alpha: NPRO_13460; pyruvate dehydrogenase E1 component subunit beta: NPRO_13450; dihydrolipoyl dehydrogenase: NPRO_03600; pyruvate dehydrogenase E2 component (dihydrolipoyllysine-residue acetyltransferase): NPRO_21250, NPRO_22780.
- Pyruvate <=> Acetyl-CoA. 2 Reduced ferredoxin + Acetyl-CoA + CO2 + 2 H+ <=> 2 Oxidized ferredoxin + Pyruvate + CoA (R01196, EC 1.2.7.11). Catalysed by 2-oxoglutarate/2-oxoacid ferredoxin oxidoreductase subunit alpha: NPRO_12970; 2-oxoglutarate/2-oxoacid ferredoxin oxidoreductase subunit beta: NPRO_12960.
- 4-Coumarate <=> 4-Hydroxystyrene. 4-Coumarate <=> 4-Hydroxystyrene + CO2 (R02952, EC 4.1.1.102). Catalysed by flavin prenyltransferase: NPRO_14200.
- L-Tyrosine <=> 3-(4-Hydroxyphenyl)pyruvate. L-Tyrosine + 2-Oxoglutarate <=> 3-(4-Hydroxyphenyl)pyruvate + L-Glutamate (R00734, EC 2.6.1.1, 2.6.1.9). Catalysed by aspartate aminotransferase: NPRO_11600; histidinol-phosphate aminotransferase: NPRO_01920.
- Dimethylallyl diphosphate <=> tRNA containing 6-isopentenyladenosine. Dimethylallyl diphosphate + tRNA adenine <=> Diphosphate + tRNA containing 6-isopentenyladenosine (R01122, EC 2.5.1.75). Catalysed by tRNA dimethylallyltransferase: NPRO_15150.
- Dimethylallyl diphosphate <=> 1-Hydroxy-2-methyl-2-butenyl 4-diphosphate. Dimethylallyl diphosphate + 2 Oxidized ferredoxin + H2O <=> 1-Hydroxy-2-methyl-2-butenyl 4-diphosphate + 2 Reduced ferredoxin + 2 H+ (R08210, EC 1.17.7.4). Catalysed by 4-hydroxy-3-methylbut-2-en-1-yl diphosphate reductase: NPRO_20080.
- Chorismate <=> 3-[(1-Carboxyvinyl)oxy]benzoate. Chorismate <=> 3-[(1-Carboxyvinyl)oxy]benzoate + H2O (R10666, EC 4.2.1.151). Catalysed by chorismate dehydratase: NPRO_09360.
- 3-[(1-Carboxyvinyl)oxy]benzoate <=> 6-Amino-6-deoxyfutalosine. S-Adenosyl-L-methionine + 3-[(1-Carboxyvinyl)oxy]benzoate + H2O <=> 6-Amino-6-deoxyfutalosine + L-Methionine + HCO3- (R10667, EC 2.5.1.120). Catalysed by aminodeoxyfutalosine synthase: NPRO_25300.
- Dehypoxanthine futalosine <=> Cyclic dehypoxanthine futalosine. Dehypoxanthine futalosine + S-Adenosyl-L-methionine <=> Cyclic dehypoxanthine futalosine + 5'-Deoxyadenosine + L-Methionine (R08588, EC 1.21.98.1). Catalysed by cyclic dehypoxanthinyl futalosine synthase: NPRO_00450.
- Cyclic dehypoxanthine futalosine <=> 1,4-Dihydroxy-6-naphthoate. Cyclic dehypoxanthine futalosine <=> 1,4-Dihydroxy-6-naphthoate + Glycerone (R08589, EC 4.1.99.29). Catalysed by 5,8-dihydroxy-2-naphthoate synthase: NPRO_15840.
- 6-Amino-6-deoxyfutalosine <=> Futalosine. 6-Amino-6-deoxyfutalosine + H2O <=> Futalosine + Ammonia (R10695, EC 3.5.4.40). Catalysed by aminodeoxyfutalosine deaminase: NPRO_17460.
- 2-Oxoglutarate <=> Succinyl-CoA. 2 Reduced ferredoxin + Succinyl-CoA + CO2 + 2 H+ <=> 2 Oxidized ferredoxin + 2-Oxoglutarate + CoA (R01197, EC 1.2.7.11, 1.2.7.3). Catalysed by 2-oxoglutarate/2-oxoacid ferredoxin oxidoreductase subunit alpha: NPRO_12970; 2-oxoglutarate/2-oxoacid ferredoxin oxidoreductase subunit beta: NPRO_12960.
- 2-Oxoglutarate <=> Succinyl-CoA. 2-Oxoglutarate + CoA + NAD+ <=> Succinyl-CoA + CO2 + NADH + H+ (R08549, EC 1.2.1.105). Catalysed by dihydrolipoyl dehydrogenase: NPRO_03600.
- L-Glutamate <=> N-Acetyl-L-glutamate. Acetyl-CoA + L-Glutamate <=> CoA + N-Acetyl-L-glutamate (R00259, EC 2.3.1.1). Catalysed by glutamate N-acetyltransferase / amino-acid N-acetyltransferase: NPRO_09760.
- N-Acetyl-L-glutamate <=> N-Acetyl-L-glutamate 5-phosphate. ATP + N-Acetyl-L-glutamate <=> ADP + N-Acetyl-L-glutamate 5-phosphate (R02649, EC 2.7.2.8). Catalysed by acetylglutamate kinase: NPRO_09750.
- Heme <=> Heme O. Heme + H2O + trans,trans-Farnesyl diphosphate <=> Heme O + Diphosphate (R07411, EC 2.5.1.141). Catalysed by heme o synthase: NPRO_08210.
- Heme O <=> Heme A. Heme O + H2O + 2 Acceptor <=> Heme A + 2 Reduced acceptor (R07412, EC 1.17.99.9). Catalysed by heme a synthase: NPRO_14370.
- 3-Phospho-D-glycerate <=> 3-Phospho-D-glyceroyl phosphate. ATP + 3-Phospho-D-glycerate <=> ADP + 3-Phospho-D-glyceroyl phosphate (R01512, EC 2.7.2.3). Catalysed by phosphoglycerate kinase: NPRO_19070.
- 3-Phospho-D-glycerate <=> 3-Phosphonooxypyruvate. 3-Phospho-D-glycerate + NAD+ <=> 3-Phosphonooxypyruvate + NADH + H+ (R01513, EC 1.1.1.95). Catalysed by D-3-phosphoglycerate dehydrogenase / 2-oxoglutarate reductase: NPRO_10390.
- O-Phospho-L-serine <=> 3-Phosphonooxypyruvate. O-Phospho-L-serine + 2-Oxoglutarate <=> 3-Phosphonooxypyruvate + L-Glutamate (R04173, EC 2.6.1.52). Catalysed by phosphoserine aminotransferase: NPRO_08550.
- L-Cystathionine <=> L-Cysteine. L-Cystathionine + H2O <=> L-Cysteine + Ammonia + 2-Oxobutanoate (R01001, EC 4.4.1.1). Catalysed by cystathionine gamma-lyase: NPRO_03110.
- L-Homocysteine <=> L-Methionine. 5-Methyltetrahydrofolate + L-Homocysteine <=> Tetrahydrofolate + L-Methionine (R00946, EC 2.1.1.13). Catalysed by 5-methyltetrahydrofolate--homocysteine methyltransferase: NPRO_23070, NPRO_23170; methionine synthase / methylenetetrahydrofolate reductase (NADH): NPRO_06770.
- 2-(2'-Methylthio)ethylmalic acid <=> 3-(2'-Methylthio)ethylmalic acid (R08620, EC 4.2.1.170). Catalysed by 3-isopropylmalate/(R)-2-methylmalate dehydratase large subunit: NPRO_04260.
- 2-Oxo-5-methylthiopentanoic acid <=> Homomethionine. 2-Oxo-5-methylthiopentanoic acid + L-Amino acid <=> Homomethionine + 2-Oxo acid (R08622, EC 2.6.1.-). Catalysed by branched-chain amino acid aminotransferase: NPRO_21460.
- 2-Phospho-D-glycerate <=> Phosphoenolpyruvate. 2-Phospho-D-glycerate <=> Phosphoenolpyruvate + H2O (R00658, EC 4.2.1.11). Catalysed by enolase 1/2/3: NPRO_04760.
- 2-Phospho-D-glycerate <=> 3-Phospho-D-glycerate (R01518, EC 5.4.2.11, 5.4.2.12). Catalysed by 2,3-bisphosphoglycerate-dependent phosphoglycerate mutase: NPRO_18510; 2,3-bisphosphoglycerate-dependent phosphoglycerate mutase: NPRO_11730; 2,3-bisphosphoglycerate-independent phosphoglycerate mutase: NPRO_18080.
- Ammonia <=> L-Glutamine. L-Glutamine + H2O <=> L-Glutamate + Ammonia (R00256, EC 3.5.1.2, 6.3.5.5). Catalysed by carbamoyl-phosphate synthase large subunit: NPRO_20210, NPRO_20240; carbamoyl-phosphate synthase small subunit: NPRO_20200; phosphoribosylformylglycinamidine synthase subunit PurQ / glutaminase: NPRO_06250.
- L-Proline <=> (S)-1-Pyrroline-5-carboxylate. L-Proline + Quinone <=> (S)-1-Pyrroline-5-carboxylate + Hydroquinone (R01253, EC 1.5.5.2). Catalysed by proline dehydrogenase: NPRO_17570.
- Links D-Glyceraldehyde and D-Glycerate. D-Glyceraldehyde + NAD+ + H2O <=> D-Glycerate + NADH + H+ (R01752, EC 1.2.1.3). Catalysed by aldehyde dehydrogenase (NAD+): NPRO_12630, NPRO_19250.
- Phosphatidate <=> CDP-diacylglycerol. CTP + Phosphatidate <=> Diphosphate + CDP-diacylglycerol (R01799, EC 2.7.7.41). Catalysed by phosphatidate cytidylyltransferase: NPRO_06490.
- Phosphatidate <=> 1-Acyl-sn-glycerol 3-phosphate. Phosphatidate + CoA <=> 1-Acyl-sn-glycerol 3-phosphate + Acyl-CoA (R02241, EC 2.3.1.51). Catalysed by 1-acyl-sn-glycerol-3-phosphate acyltransferase: NPRO_08080, NPRO_11220.
- 1,2-Diacyl-sn-glycerol <=> Phosphatidate. ATP + 1,2-Diacyl-sn-glycerol <=> ADP + Phosphatidate (R02240, EC 2.7.1.107). Catalysed by diacylglycerol kinase (ATP): NPRO_10260.
- ADP <=> ATP. ATP + NDP <=> ADP + Nucleoside triphosphate (R00331, EC 2.7.4.6). Catalysed by nucleoside-diphosphate kinase: NPRO_08800.
- N-Acetyl-L-glutamate 5-semialdehyde <=> N-Acetyl-L-glutamate 5-phosphate. N-Acetyl-L-glutamate 5-semialdehyde + Orthophosphate + NADP+ <=> N-Acetyl-L-glutamate 5-phosphate + NADPH + H+ (R03443, EC 1.2.1.38). Catalysed by N-acetyl-gamma-glutamyl-phosphate reductase: NPRO_09770.
- S-Adenosylmethioninamine + Putrescine <=> Spermidine. S-Adenosylmethioninamine + Putrescine <=> 5'-Methylthioadenosine + Spermidine (R01920, EC 2.5.1.16). Catalysed by spermidine synthase: NPRO_03060.
- sn-Glycerol 3-phosphate <=> Glycerone phosphate. sn-Glycerol 3-phosphate + NAD+ <=> Glycerone phosphate + NADH + H+ (R00842, EC 1.1.1.94). Catalysed by glycerol-3-phosphate dehydrogenase (NAD(P)+): NPRO_09780.
- sn-Glycerol 3-phosphate <=> Glycerone phosphate. sn-Glycerol 3-phosphate + NADP+ <=> Glycerone phosphate + NADPH + H+ (R00844, EC 1.1.1.94). Catalysed by glycerol-3-phosphate dehydrogenase (NAD(P)+): NPRO_09780.
- sn-Glycerol 3-phosphate <=> 1-Acyl-sn-glycerol 3-phosphate. Acyl phosphate + sn-Glycerol 3-phosphate <=> 1-Acyl-sn-glycerol 3-phosphate + Orthophosphate (R12241, EC 2.3.1.275). Catalysed by acyl phosphate:glycerol-3-phosphate acyltransferase: NPRO_09880.
- D-Ribulose 5-phosphate <=> D-Xylulose 5-phosphate (R01529, EC 5.1.3.1). Catalysed by ribulose-phosphate 3-epimerase: NPRO_02600.
- 2-Polyprenyl-6-methoxy-1,4-benzoquinone <=> 2-Polyprenyl-3-methyl-6-methoxy-1,4-benzoquinone. 2-Polyprenyl-6-methoxy-1,4-benzoquinone + S-Adenosyl-L-methionine <=> 2-Polyprenyl-3-methyl-6-methoxy-1,4-benzoquinone + S-Adenosyl-L-homocysteine (R08774). Catalysed by demethylmenaquinone methyltransferase / 2-methoxy-6-polyprenyl-1,4-benzoquinol methylase: NPRO_10160.
- D-Fructose 6-phosphate <=> D-Fructose 1,6-bisphosphate. ATP + D-Fructose 6-phosphate <=> ADP + D-Fructose 1,6-bisphosphate (R00756, EC 2.7.1.11). Catalysed by 6-phosphofructokinase 1: NPRO_09400; ATP-dependent phosphofructokinase / diphosphate-dependent phosphofructokinase: NPRO_08960.
- D-Fructose 1,6-bisphosphate <=> Glycerone phosphate + D-Glyceraldehyde 3-phosphate (R01068, EC 4.1.2.13). Catalysed by fructose-bisphosphate aldolase, class I: NPRO_04530.
- D-Glyceraldehyde 3-phosphate <=> Glycerone phosphate (R01015, EC 5.3.1.1). Catalysed by triosephosphate isomerase (TIM): NPRO_23210.
- D-Glyceraldehyde 3-phosphate <=> 3-Phospho-D-glyceroyl phosphate. D-Glyceraldehyde 3-phosphate + Orthophosphate + NAD+ <=> 3-Phospho-D-glyceroyl phosphate + NADH + H+ (R01061, EC 1.2.1.12). Catalysed by glyceraldehyde 3-phosphate dehydrogenase (phosphorylating): NPRO_14680.
- D-Glyceraldehyde 3-phosphate + D-Fructose 6-phosphate <=> D-Erythrose 4-phosphate + D-Xylulose 5-phosphate. D-Fructose 6-phosphate + D-Glyceraldehyde 3-phosphate <=> D-Erythrose 4-phosphate + D-Xylulose 5-phosphate (R01067, EC 2.2.1.1). Catalysed by transketolase: NPRO_12680.
- D-Glyceraldehyde 3-phosphate + Sedoheptulose 7-phosphate <=> D-Xylulose 5-phosphate + D-Ribose 5-phosphate. Sedoheptulose 7-phosphate + D-Glyceraldehyde 3-phosphate <=> D-Ribose 5-phosphate + D-Xylulose 5-phosphate (R01641, EC 2.2.1.1). Catalysed by transketolase: NPRO_12680.
- D-Ribose 5-phosphate <=> 5-Phospho-alpha-D-ribose 1-diphosphate. ATP + D-Ribose 5-phosphate <=> AMP + 5-Phospho-alpha-D-ribose 1-diphosphate (R01049, EC 2.7.6.1). Catalysed by ribose-phosphate pyrophosphokinase: NPRO_20560.
- D-Ribose 5-phosphate <=> D-Ribulose 5-phosphate (R01056, EC 5.3.1.6). Catalysed by ribose 5-phosphate isomerase B: NPRO_17960.
- D-Glyceraldehyde 3-phosphate + Sedoheptulose 7-phosphate <=> D-Erythrose 4-phosphate + D-Fructose 6-phosphate. Sedoheptulose 7-phosphate + D-Glyceraldehyde 3-phosphate <=> D-Erythrose 4-phosphate + D-Fructose 6-phosphate (R08575, EC 2.2.1.2). Catalysed by transaldolase: NPRO_13210.
- D-Fructose 6-phosphate <=> D-Fructose 1,6-bisphosphate. Diphosphate + D-Fructose 6-phosphate <=> Orthophosphate + D-Fructose 1,6-bisphosphate (R00764, EC 2.7.1.90). Catalysed by ATP-dependent phosphofructokinase / diphosphate-dependent phosphofructokinase: NPRO_08960.
- 2-Oxoadipate <=> Glutaryl-CoA. 2-Oxoadipate + CoA + NAD+ <=> Glutaryl-CoA + CO2 + NADH + H+ (R01933, EC 1.2.1.-). Catalysed by dihydrolipoyl dehydrogenase: NPRO_03600.
- Deacetylcephalosporin C <=> Cephalosporin C. Cephalosporin C + H2O <=> Deacetylcephalosporin C + Acetate (R03062, EC 3.1.1.41). Catalysed by cephalosporin-C deacetylase: NPRO_19020.
- Indole <=> L-Tryptophan. L-Serine + Indole <=> L-Tryptophan + H2O (R00674, EC 4.2.1.20). Catalysed by tryptophan synthase alpha chain: NPRO_24060; tryptophan synthase beta chain: NPRO_18710.
- S-Adenosyl-L-methionine <=> S-Adenosylmethioninamine. S-Adenosyl-L-methionine + H+ <=> S-Adenosylmethioninamine + CO2 (R00178, EC 4.1.1.50). Catalysed by S-adenosylmethionine decarboxylase: NPRO_03070.
- L-Arginine <=> Urea + L-Ornithine. L-Arginine + H2O <=> L-Ornithine + Urea (R00551, EC 3.5.3.1). Catalysed by arginase: NPRO_02550.
- Prephenate <=> 3-(4-Hydroxyphenyl)pyruvate. Prephenate + NAD+ <=> 3-(4-Hydroxyphenyl)pyruvate + CO2 + NADH + H+ (R01728, EC 1.3.1.12). Catalysed by chorismate mutase / prephenate dehydrogenase: NPRO_19760.
- Isocitrate <=> 2-Oxoglutarate. Isocitrate + NAD+ <=> 2-Oxoglutarate + CO2 + NADH + H+ (R00709, EC 1.1.1.41). Catalysed by isocitrate dehydrogenase (NAD+): NPRO_18070.
- Isocitrate <=> Oxalosuccinate. Isocitrate + NADP+ <=> Oxalosuccinate + NADPH + H+ (R01899, EC 1.1.1.42). Catalysed by isocitrate dehydrogenase: NPRO_25250.
- Oxalosuccinate <=> 2-Oxoglutarate. Oxalosuccinate <=> 2-Oxoglutarate + CO2 (R00268, EC 1.1.1.42). Catalysed by isocitrate dehydrogenase: NPRO_25250.
- alpha-D-Glucose 6-phosphate <=> beta-D-Glucose 6-phosphate (R02739, EC 5.3.1.9). Catalysed by glucose/mannose-6-phosphate isomerase: NPRO_25480.
- alpha-D-Glucose 6-phosphate <=> beta-D-Fructose 6-phosphate (R02740, EC 5.3.1.9). Catalysed by glucose/mannose-6-phosphate isomerase: NPRO_25480.
- alpha-D-Glucose 6-phosphate <=> D-Fructose 6-phosphate (R13199, EC 5.3.1.9). Catalysed by glucose/mannose-6-phosphate isomerase: NPRO_25480.
- D-Glucose 6-phosphate <=> D-Glucose. ATP + D-Glucose <=> ADP + D-Glucose 6-phosphate (R00299, EC 2.7.1.2). Catalysed by glucokinase: NPRO_22760.
- D-Glucose 6-phosphate <=> D-Fructose 6-phosphate (R00771, EC 5.3.1.9). Catalysed by glucose/mannose-6-phosphate isomerase: NPRO_25480.
- 1D-myo-Inositol 3-phosphate <=> myo-Inositol. 1D-myo-Inositol 3-phosphate + H2O <=> myo-Inositol + Orthophosphate (R01187, EC 3.1.3.25). Catalysed by myo-inositol-1(or 4)-monophosphatase: NPRO_15740.
- Starch <=> D-Glucose 1-phosphate. Starch + Orthophosphate <=> Amylose + D-Glucose 1-phosphate (R02111, EC 2.4.1.1). Catalysed by glycogen phosphorylase: NPRO_17720.
- L-Homoserine <=> O-Succinyl-L-homoserine. Succinyl-CoA + L-Homoserine <=> CoA + O-Succinyl-L-homoserine (R01777, EC 2.3.1.46). Catalysed by homoserine O-acetyltransferase/O-succinyltransferase: NPRO_14270.
- Succinate <=> Succinyl-CoA. ATP + Succinate + CoA <=> ADP + Orthophosphate + Succinyl-CoA (R00405, EC 6.2.1.5). Catalysed by succinyl-CoA synthetase alpha subunit: NPRO_16690; succinyl-CoA synthetase beta subunit: NPRO_23400.
- Succinate <=> Fumarate. Quinone + Succinate <=> Hydroquinone + Fumarate (R02164, EC 1.3.5.1). Catalysed by succinate dehydrogenase flavoprotein subunit: NPRO_03370, NPRO_14450; succinate dehydrogenase iron-sulfur subunit: NPRO_08330, NPRO_18970; succinate dehydrogenase cytochrome b subunit: NPRO_04770.
- L-Threonine <=> Glycine. L-Threonine <=> Glycine + Acetaldehyde (R00751, EC 4.1.2.48). Catalysed by threonine aldolase: NPRO_18300.
- Penicillin <=> 6-Aminopenicillanate. Penicillin + H2O <=> Carboxylate + 6-Aminopenicillanate (R02170, EC 3.5.1.11). Catalysed by penicillin G amidase: NPRO_17410.
- Penicillin <=> Penicilloic acid. Penicillin + H2O <=> Penicilloic acid (R06363, EC 3.5.2.6). Catalysed by beta-lactamase class A: NPRO_14890.
- Aminofructose 6-phosphate <=> Iminoerythrose 4-phosphate. Aminofructose 6-phosphate + D-Ribose 5-phosphate <=> Iminoerythrose 4-phosphate + Sedoheptulose 7-phosphate (R06590, EC 2.2.1.1). Catalysed by transketolase: NPRO_12680.
- AMP <=> ADP. ATP + AMP <=> 2 ADP (R00127, EC 2.7.4.3). Catalysed by adenylate kinase: NPRO_02200.
- IMP <=> 1-(5'-Phosphoribosyl)-5-formamido-4-imidazolecarboxamide. IMP + H2O <=> 1-(5'-Phosphoribosyl)-5-formamido-4-imidazolecarboxamide (R01127, EC 3.5.4.10). Catalysed by phosphoribosylaminoimidazolecarboxamide formyltransferase / IMP cyclohydrolase: NPRO_12240.
- IMP <=> Xanthosine 5'-phosphate. IMP + NAD+ + H2O <=> Xanthosine 5'-phosphate + NADH + H+ (R01130, EC 1.1.1.205). Catalysed by IMP dehydrogenase: NPRO_15810.
- Xanthosine 5'-phosphate <=> Xanthine. Xanthosine 5'-phosphate + Diphosphate <=> Xanthine + 5-Phospho-alpha-D-ribose 1-diphosphate (R02142, EC 2.4.2.8). Catalysed by hypoxanthine phosphoribosyltransferase: NPRO_18000.
- Xanthosine 5'-phosphate <=> Xanthosine. Xanthosine 5'-phosphate + H2O <=> Xanthosine + Orthophosphate (R02719, EC 3.1.3.5). Catalysed by 5'-nucleotidase: NPRO_09370; 5'/3'-nucleotidase: NPRO_20270; 5'-nucleotidase / UDP-sugar diphosphatase: NPRO_16460.
- L-Asparagine <=> L-Aspartate. ATP + L-Aspartate + L-Glutamine + H2O <=> AMP + Diphosphate + L-Asparagine + L-Glutamate (R00578, EC 6.3.5.4). Catalysed by asparagine synthase (glutamine-hydrolysing): NPRO_20300.
- (S)-Lactate <=> Pyruvate. (S)-Lactate + NAD+ <=> Pyruvate + NADH + H+ (R00703, EC 1.1.1.27). Catalysed by L-lactate dehydrogenase: NPRO_09470.
- 5-Phosphoribosylamine <=> 5-Phospho-alpha-D-ribose 1-diphosphate. 5-Phosphoribosylamine + Diphosphate + L-Glutamate <=> L-Glutamine + 5-Phospho-alpha-D-ribose 1-diphosphate + H2O (R01072, EC 2.4.2.14). Catalysed by amidophosphoribosyltransferase: NPRO_18860.
- L-Leucine <=> 4-Methyl-2-oxopentanoate. L-Leucine + 2-Oxoglutarate <=> 4-Methyl-2-oxopentanoate + L-Glutamate (R01090, EC 2.6.1.42). Catalysed by branched-chain amino acid aminotransferase: NPRO_21460.
- Butanoyl-CoA <=> Crotonoyl-CoA. Butanoyl-CoA + FAD <=> FADH2 + Crotonoyl-CoA (R01175, EC 1.3.8.1). Catalysed by butyryl-CoA dehydrogenase: NPRO_24140.
- beta-D-Glucose <=> beta-D-Glucose 6-phosphate. ATP + beta-D-Glucose <=> ADP + beta-D-Glucose 6-phosphate (R01600, EC 2.7.1.2). Catalysed by glucokinase: NPRO_22760.
- alpha-D-Glucose <=> alpha-D-Glucose 6-phosphate. ATP + alpha-D-Glucose <=> ADP + alpha-D-Glucose 6-phosphate (R01786, EC 2.7.1.2). Catalysed by glucokinase: NPRO_22760.
- N-Acetylornithine <=> N-Acetyl-L-glutamate 5-semialdehyde. N-Acetylornithine + 2-Oxoglutarate <=> N-Acetyl-L-glutamate 5-semialdehyde + L-Glutamate (R02283, EC 2.6.1.11). Catalysed by acetylornithine/N-succinyldiaminopimelate aminotransferase: NPRO_05630.
- (S)-2-Methylbutanoyl-CoA <=> 2-Methylbut-2-enoyl-CoA. (S)-2-Methylbutanoyl-CoA + Acceptor <=> 2-Methylbut-2-enoyl-CoA + Reduced acceptor (R03172, EC 1.3.8.1). Catalysed by butyryl-CoA dehydrogenase: NPRO_24140.
- 5-Phosphoribosylamine <=> 5'-Phosphoribosylglycinamide. ATP + 5-Phosphoribosylamine + Glycine <=> ADP + Orthophosphate + 5'-Phosphoribosylglycinamide (R04144, EC 6.3.4.13). Catalysed by phosphoribosylamine---glycine ligase: NPRO_00920.
- 5'-Phosphoribosylglycinamide <=> 5'-Phosphoribosyl-N-formylglycinamide. 10-Formyltetrahydrofolate + 5'-Phosphoribosylglycinamide <=> Tetrahydrofolate + 5'-Phosphoribosyl-N-formylglycinamide (R04325, EC 2.1.2.2). Catalysed by phosphoribosylglycinamide formyltransferase 1: NPRO_08070.
- 5'-Phosphoribosyl-N-formylglycinamide <=> 2-(Formamido)-N1-(5'-phosphoribosyl)acetamidine. ATP + 5'-Phosphoribosyl-N-formylglycinamide + L-Glutamine + H2O <=> ADP + Orthophosphate + 2-(Formamido)-N1-(5'-phosphoribosyl)acetamidine + L-Glutamate (R04463, EC 6.3.5.3). Catalysed by phosphoribosylformylglycinamidine synthase subunit PurS: NPRO_06260; phosphoribosylformylglycinamidine synthase subunit PurQ / glutaminase: NPRO_06250; phosphoribosylformylglycinamidine synthase subunit PurL: NPRO_13960.
- 2-(Formamido)-N1-(5'-phosphoribosyl)acetamidine <=> Aminoimidazole ribotide. ATP + 2-(Formamido)-N1-(5'-phosphoribosyl)acetamidine <=> ADP + Orthophosphate + Aminoimidazole ribotide (R04208, EC 6.3.3.1). Catalysed by phosphoribosylformylglycinamidine cyclo-ligase: NPRO_13890.
- Aminoimidazole ribotide <=> 5-Carboxyamino-1-(5-phospho-D-ribosyl)imidazole. ATP + Aminoimidazole ribotide + HCO3- <=> ADP + Orthophosphate + 5-Carboxyamino-1-(5-phospho-D-ribosyl)imidazole (R07404, EC 6.3.4.18). Catalysed by 5-(carboxyamino)imidazole ribonucleotide synthase: NPRO_03710.
- 5-Carboxyamino-1-(5-phospho-D-ribosyl)imidazole <=> 1-(5-Phospho-D-ribosyl)-5-amino-4-imidazolecarboxylate (R07405, EC 5.4.99.18). Catalysed by 5-(carboxyamino)imidazole ribonucleotide mutase: NPRO_25540.
- 1-(5-Phospho-D-ribosyl)-5-amino-4-imidazolecarboxylate <=> 1-(5'-Phosphoribosyl)-5-amino-4-(N-succinocarboxamide)-imidazole. ATP + 1-(5-Phospho-D-ribosyl)-5-amino-4-imidazolecarboxylate + L-Aspartate <=> ADP + Orthophosphate + 1-(5'-Phosphoribosyl)-5-amino-4-(N-succinocarboxamide)-imidazole (R04591, EC 6.3.2.6). Catalysed by phosphoribosylaminoimidazole-succinocarboxamide synthase: NPRO_25560.
- 1-(5'-Phosphoribosyl)-5-amino-4-(N-succinocarboxamide)-imidazole <=> 1-(5'-Phosphoribosyl)-5-amino-4-imidazolecarboxamide. 1-(5'-Phosphoribosyl)-5-amino-4-(N-succinocarboxamide)-imidazole <=> Fumarate + 1-(5'-Phosphoribosyl)-5-amino-4-imidazolecarboxamide (R04559, EC 4.3.2.2). Catalysed by adenylosuccinate lyase: NPRO_00930.
- 1-(5'-Phosphoribosyl)-5-amino-4-imidazolecarboxamide <=> 1-(5'-Phosphoribosyl)-5-formamido-4-imidazolecarboxamide. 10-Formyltetrahydrofolate + 1-(5'-Phosphoribosyl)-5-amino-4-imidazolecarboxamide <=> Tetrahydrofolate + 1-(5'-Phosphoribosyl)-5-formamido-4-imidazolecarboxamide (R04560, EC 2.1.2.3). Catalysed by phosphoribosylaminoimidazolecarboxamide formyltransferase / IMP cyclohydrolase: NPRO_12240.
- 2-Octaprenyl-6-methoxy-1,4-benzoquinone <=> 2-Octaprenyl-3-methyl-6-methoxy-1,4-benzoquinone. 2-Octaprenyl-6-methoxy-1,4-benzoquinone + S-Adenosyl-L-methionine <=> 2-Octaprenyl-3-methyl-6-methoxy-1,4-benzoquinone + S-Adenosyl-L-homocysteine (R04990). Catalysed by demethylmenaquinone methyltransferase / 2-methoxy-6-polyprenyl-1,4-benzoquinol methylase: NPRO_10160.
- Sucrose <=> D-Fructose. Sucrose + H2O <=> D-Fructose + D-Glucose (R00801, EC 3.2.1.20). Catalysed by alpha-glucosidase: NPRO_24720.
- (S)-3-Methyl-2-oxopentanoic acid + Enzyme N6-(lipoyl)lysine <=> [Dihydrolipoyllysine-residue (2-methylpropanoyl)transferase] S-(2-methylbutanoyl)dihydrolipoyllysine + CO2 (R04225, EC 1.2.4.4). Catalysed by 2-oxoisovalerate dehydrogenase E1 component subunit alpha: NPRO_13400; 2-oxoisovalerate dehydrogenase E1 component: NPRO_05020.
- Enzyme N6-(dihydrolipoyl)lysine + NAD+ <=> Enzyme N6-(lipoyl)lysine + NADH + H+ (R07618, EC 1.8.1.4). Catalysed by dihydrolipoyl dehydrogenase: NPRO_03600.

Other genes on the map:
- NPRO_16280: pyruvate, phosphate dikinase [K01006; EC 2.7.9.1]
- NPRO_10110: phosphate acyltransferase PlsX [K03621; EC 2.3.1.274]
- NPRO_06870: conserved hypothetical protein [K24843]

Modules complete in this genome:
- Lysine biosynthesis, DAP aminotransferase pathway, aspartate => lysine (M00527)
- Riboflavin biosynthesis, plants and bacteria, GTP => riboflavin/FMN/FAD (M00125)
- Leucine biosynthesis, 2-oxoisovalerate => 2-oxoisocaproate (M00432)
- dTDP-L-Rha biosynthesis, Glc-1P => dTDP-L-Rha (M00793)

Related pathways:
- Glycolysis / Gluconeogenesis; Citrate cycle (TCA cycle); Pentose phosphate pathway; Ascorbate and aldarate metabolism; Ubiquinone and other terpenoid-quinone biosynthesis; Arginine biosynthesis; Purine metabolism; Alanine, aspartate and glutamate metabolism; Glycine, serine and threonine metabolism; Monobactam biosynthesis; Cysteine and methionine metabolism; Valine, leucine and isoleucine degradation; Valine, leucine and isoleucine biosynthesis; Lysine biosynthesis; Penicillin and cephalosporin biosynthesis; Histidine metabolism; Tryptophan metabolism; Phenylalanine, tyrosine and tryptophan biosynthesis; Novobiocin biosynthesis; Cyanoamino acid metabolism; Starch and sucrose metabolism; Streptomycin biosynthesis; Polyketide sugar unit biosynthesis; Acarbose and validamycin biosynthesis; Glycerophospholipid metabolism; Glyoxylate and dicarboxylate metabolism; Butanoate metabolism; Riboflavin metabolism; Pantothenate and CoA biosynthesis; Porphyrin metabolism; Terpenoid backbone biosynthesis
